Alanine and Aspartate Metabolism in an organism or community that the file does not name
Subsystem of E. coli iJR904 (bioasp/meneco-pp), a genome-scale metabolic model of an organism or community that the file does not name. It holds 6 reactions.
The model file names no subsystems; reactions are grouped by the subsystem or pathway that their identifiers have in BiGG, VMH, KEGG or MetaCyc, so a group may be only a fragment of its pathway.

- ala-L <-> ala-D in the cytosol. Alanine racemase (EC 5.1.1.1), no gene assigned.
- ala-D + Flavin adenine dinucleotide oxidized + H2O -> Pyruvate + Flavin adenine dinucleotide reduced + Ammonium in the cytosol. D-Amino acid dehydrogenase (EC 1.4.99.1), no gene assigned.
- asn-L + H2O -> asp-L + Ammonium in the cytosol. L-asparaginase (EC 3.5.1.1, 3.5.1.38, 3.5.5.4), no gene assigned.
- asp-L + ATP C10H12N5O13P3 + Ammonium -> H+ + Diphosphate + asn-L + AMP C10H12N5O7P in the cytosol. Asparagine synthetase (EC 6.3.1.1, 6.3.5.4), no gene assigned.
- asp-L -> Ammonium + Fumarate in the cytosol. L-aspartase (EC 4.3.1.1), no gene assigned.
- 2-Oxoglutarate + asp-L <-> glu-L + Oxaloacetate in the cytosol. Aspartate transaminase (EC 2.6.1.1), no gene assigned.